One subsystem of rk_C_griseus (natJimenez/eukaryo_methods), a genome-scale metabolic model of an organism or community that the file does not name: 22 reactions and 53 genes.
The model file names no subsystems; reactions are grouped by the subsystem or pathway that their identifiers have in BiGG, VMH, KEGG or MetaCyc, so a group may be only a fragment of its pathway.

1. Isocitrate:NADP+ oxidoreductase (decarboxylating), EC 1.1.1.42
   NADP+ + Isocitrate <=> NADPH + CO2 + 2-Oxoglutarate + H+  (system)
   Genes: EGW13536.1 or EGW14091.1 or EGW05396.1
   Note: Included by getKEGGModelForOrganism (using HMMs)

2. S-adenosylmethioninamine:cadaverine 3-aminopropyltransferase, EC 2.5.1.16
   S-Adenosylmethioninamine + Cadaverine => 5'-Methylthioadenosine + Aminopropylcadaverine  (system)
   Genes: EGW12892.1
   Note: Included by getKEGGModelForOrganism (using HMMs)

3. trypanothione:hydroperoxide oxidoreductase, EC 1.11.1.-
   Trypanothione + ROOH => H2O + ROH + Trypanothione disulfide  (system)
   Genes: EGV94592.1 or EGW00605.1 or EGV96726.1
   Note: Included by getKEGGModelForOrganism (using HMMs)

4. tryparedoxin:hydroperoxide oxidoreductase, EC 1.11.1.-
   ROOH + Tryparedoxin <=> H2O + ROH + Tryparedoxin disulfide  (system)
   Genes: EGV94592.1 or EGW00605.1 or EGV96726.1
   Note: Included by getKEGGModelForOrganism (using HMMs)

5. 2'-deoxyribonucleoside-diphosphate:tryparedoxin-disulfide 2'-oxidoreductase, EC 1.17.4.1
   H2O + 2'-Deoxyribonucleoside diphosphate + Tryparedoxin disulfide <=> Ribonucleoside diphosphate + Tryparedoxin  (system)
   Genes: EGV96290.1 or EGW00015.1
   Note: Included by getKEGGModelForOrganism (using HMMs)

6. 2'-deoxyribonucleoside-diphosphate:trypanothione-disulfide 2'-oxidoreductase, EC 1.17.4.1
   Trypanothione + Ribonucleoside diphosphate => H2O + Trypanothione disulfide + 2'-Deoxyribonucleoside diphosphate  (system)
   Genes: EGV96290.1 or EGW00015.1
   Note: Included by getKEGGModelForOrganism (using HMMs)

7. MNXR143646
   Trypanothione + Dehydroascorbate <=> Ascorbate + Trypanothione disulfide  (system)
   Note: Included by getKEGGModelForOrganism (using HMMs). Spontaneous reaction

8. MNXR111909
   Trypanothione + Tryparedoxin disulfide <=> Trypanothione disulfide + Tryparedoxin  (system)
   Note: Included by getKEGGModelForOrganism (using HMMs). Spontaneous reaction

9. glutathione:NADP+ oxidoreductase, EC 1.8.1.7
   NADP+ + 2 Glutathione <=> NADPH + H+ + Glutathione disulfide  (system)
   Genes: EGV98435.1
   Note: Included by getKEGGModelForOrganism (using HMMs)

10. glutathione:hydrogen-peroxide oxidoreductase, EC 1.11.1.9
   Hydrogen peroxide + 2 Glutathione <=> 2 H2O + Glutathione disulfide  (system)
   Genes: EGV97942.1 or EGV96141.1 or EGV96142.1 or EGW09815.1 or EGW08942.1
   Note: Included by getKEGGModelForOrganism (using HMMs)

11. pyrimidodiazepine:glutathione-disulfide oxidoreductase (ring-opening, cyclizing), EC 1.5.4.1
   H2O + Glutathione disulfide + Pyrimidodiazepine <=> 2 Glutathione + 6-Pyruvoyltetrahydropterin  (system)
   Genes: EGW13751.1
   Note: Included by getKEGGModelForOrganism (using HMMs)

12. glutathione gamma-glutamylaminopeptidase, EC 3.4.19.13
   H2O + Glutathione <=> L-Glutamate + Cys-Gly  (system)
   Genes: EGW12148.1 or EGW02763.1 or EGW12149.1
   Note: Included by getKEGGModelForOrganism (using HMMs)

13. L-cysteinylglycine dipeptidase, EC 3.4.11.1, 3.4.11.2, 3.4.11.23, 3.4.13.-
   H2O + Cys-Gly <=> Glycine + L-Cysteine  (system)
   Genes: EGV98387.1 or EGV91697.1 or EGV93231.1 or EGV98389.1 or EGW15127.1 or EGW05268.1 or EGW04142.1 or EGV99181.1 or EGW13948.1
   Note: Included by getKEGGModelForOrganism (using HMMs)

14. gamma-L-glutamyl-L-cysteine:glycine ligase (ADP-forming), EC 6.3.2.3
   ATP + Glycine + gamma-L-Glutamyl-L-cysteine <=> ADP + Orthophosphate + Glutathione  (system)
   Genes: EGW02765.1
   Note: Included by getKEGGModelForOrganism (using HMMs)

15. glutathione:L-amino-acid 5-glutamyltransferase, EC 2.3.2.2
   Glutathione + L-Amino acid <=> Cys-Gly + (5-L-Glutamyl)-L-amino acid  (system)
   Genes: EGW12148.1 or EGW02763.1 or EGW12149.1
   Note: Included by getKEGGModelForOrganism (using HMMs)

16. RX:glutathione R-transferase, EC 2.5.1.18
   Glutathione + RX <=> Halide + R-S-Glutathione  (system)
   Genes: EGV91943.1 or EGV91940.1 or EGW07644.1 or EGW12153.1 or EGW12154.1 or EGW07643.1 or EGW06601.1 or EGW12155.1 or EGW15146.1 or EGV93987.1 or EGV93988.1 or EGW12369.1 or EGW12370.1 or EGW12782.1 or EGV91649.1 or EGW02408.1
   Note: Included by getKEGGModelForOrganism (using HMMs)

17. (5-glutamyl)-peptide:amino-acid 5-glutamyltransferase, EC 2.3.2.2
   H2O + R-S-Glutathione <=> L-Glutamate + R-S-Cysteinylglycine  (system)
   Genes: EGW12148.1 or EGW02763.1 or EGW12149.1
   Note: Included by getKEGGModelForOrganism (using HMMs)

18. MNXR149048, EC 3.4.11.1, 3.4.11.2, 3.4.11.23, 3.4.13.-
   H2O + R-S-Cysteinylglycine <=> Glycine + S-Substituted L-cysteine  (system)
   Genes: EGV98387.1 or EGV91697.1 or EGV93231.1 or EGV98389.1 or EGW15127.1 or EGW05268.1 or EGW04142.1 or EGV99181.1 or EGW13948.1
   Note: Included by getKEGGModelForOrganism (using HMMs)

19. Acetyl-CoA:S-substituted L-cysteine N-acetyltransferase, EC 2.3.1.80
   Acetyl-CoA + S-Substituted L-cysteine <=> CoA + S-Substituted N-acetyl-L-cysteine  (system)
   Genes: EGW02934.1 or EGW09950.1 or EGW02935.1 or EGW02932.1
   Note: Included by getKEGGModelForOrganism (using HMMs)

20. 5-oxo-L-proline amidohydrolase (ATP-hydrolysing), EC 3.5.2.9
   2 H2O + ATP + 5-Oxoproline <=> ADP + Orthophosphate + L-Glutamate  (system)
   Genes: EGV92723.1
   Note: Included by getKEGGModelForOrganism (using HMMs)

21. L-glutamate:L-cysteine gamma-ligase (ADP-forming), EC 6.3.2.2
   ATP + L-Glutamate + L-Cysteine <=> ADP + Orthophosphate + gamma-L-Glutamyl-L-cysteine  (system)
   Genes: EGV93968.1 or EGV94179.1
   Note: Included by getKEGGModelForOrganism (using HMMs)

22. gamma-L-glutamyl-L-cysteine gamma-glutamyl cyclotransferase (5-oxoproline-forming), EC 4.3.2.9
   gamma-L-Glutamyl-L-cysteine <=> L-Cysteine + 5-Oxoproline  (system)
   Genes: EGW05200.1
   Note: Included by getKEGGModelForOrganism (using HMMs)

Genes: EGV98435.1, EGV92723.1, EGW13536.1, EGW14091.1, EGW05396.1, EGV97942.1, EGV96141.1, EGV96142.1, EGW09815.1, EGW08942.1, EGW12148.1, EGW02763.1, EGW12149.1, EGW02765.1, EGV93968.1, EGV94179.1, EGV98387.1, EGV91697.1, EGV93231.1, EGV98389.1, EGW15127.1, EGW05268.1, EGW04142.1, EGV99181.1, EGW13948.1, EGW05200.1, EGV91943.1, EGV91940.1, EGW07644.1, EGW12153.1, EGW12154.1, EGW07643.1, EGW06601.1, EGW12155.1, EGW15146.1, EGV93987.1, EGV93988.1, EGW12369.1, EGW12370.1, EGW12782.1, EGV91649.1, EGW02408.1, EGW13751.1, EGW02934.1, EGW09950.1, EGW02935.1, EGW02932.1, EGW12892.1, EGV94592.1, EGW00605.1, EGV96726.1, EGV96290.1, EGW00015.1

Subsystem: Glutathione metabolism